Parabacteroides distasonis ATCC 8503 (maitevs/proyecto_redes): Peptide metabolism
Organism: Parabacteroides distasonis ATCC 8503
15 reactions and 6 genes.
The model file names no subsystems; reactions are grouped by the subsystem or pathway that their identifiers have in BiGG, VMH, KEGG or MetaCyc, so a group may be only a fragment of its pathway.

- L-alanyl-L-aspartate + H2O <-> L-alanine + L-aspartate in the cytosol. Hydrolysis of L-alanyl-L-aspartate, encoded by 435591_18_peg_2620 or 435591_18_peg_2125 or 435591_18_peg_1795 or 435591_18_peg_988 or 435591_18_peg_1795 or 435591_18_peg_3195 or 435591_18_peg_2398.
- L-alanyl-L-glutamine + H2O <-> L-alanine + L-glutamine in the cytosol. Hydrolysis of L-alanyl-L-glutamine, encoded by 435591_18_peg_2620 or 435591_18_peg_2125 or 435591_18_peg_1795 or 435591_18_peg_988 or 435591_18_peg_1795 or 435591_18_peg_3195 or 435591_18_peg_2398.
- L-alanyl-L-glutamate + H2O <-> L-alanine + L-glutamate in the cytosol. Hydrolysis of L-alanyl-L-glutamate, encoded by 435591_18_peg_2620 or 435591_18_peg_2125 or 435591_18_peg_1795 or 435591_18_peg_988 or 435591_18_peg_1795 or 435591_18_peg_3195 or 435591_18_peg_2398.
- L-alanylglycine + H2O <-> L-alanine + Glycine in the cytosol. Hydrolysis of L-alanylglycine, encoded by 435591_18_peg_2620 or 435591_18_peg_2125 or 435591_18_peg_1795 or 435591_18_peg_988 or 435591_18_peg_1795 or 435591_18_peg_3195 or 435591_18_peg_2398.
- L-alanyl-L-histidine + H2O <-> L-alanine + L-histidine in the cytosol. Hydrolysis of L-alanyl-L-histidine, encoded by 435591_18_peg_2620 or 435591_18_peg_2125 or 435591_18_peg_1795 or 435591_18_peg_988 or 435591_18_peg_1795 or 435591_18_peg_3195 or 435591_18_peg_2398.
- L-alanyl-L-leucine + H2O <-> L-alanine + L-leucine in the cytosol. Hydrolysis of L-alanyl-L-leucine, encoded by 435591_18_peg_2620 or 435591_18_peg_2125 or 435591_18_peg_1795 or 435591_18_peg_988 or 435591_18_peg_1795 or 435591_18_peg_3195 or 435591_18_peg_2398.
- L-alanyl-L-threonine + H2O <-> L-alanine + L-threonine in the cytosol. Hydrolysis of L-alanyl-L-threonine, encoded by 435591_18_peg_2620 or 435591_18_peg_2125 or 435591_18_peg_1795 or 435591_18_peg_988 or 435591_18_peg_1795 or 435591_18_peg_3195 or 435591_18_peg_2398.
- H2O + L-methionyl-L-alanine <-> L-alanine + L-methionine in the cytosol. Hydrolysis of L-methionyl-L-alanine, encoded by 435591_18_peg_3195 or 435591_18_peg_2398 or 435591_18_peg_2620 or 435591_18_peg_2125 or 435591_18_peg_988 or 435591_18_peg_1795 or 435591_18_peg_1795.
- Glycyl-L-methionine + H2O <-> Glycine + L-methionine in the cytosol. Hydrolysis of Glycyl-L-methionine, encoded by 435591_18_peg_2620 or 435591_18_peg_2125 or 435591_18_peg_1795 or 435591_18_peg_988 or 435591_18_peg_1795 or 435591_18_peg_3195 or 435591_18_peg_2398.
- Glycyl-L-asparagine + H2O <-> L-asparagine + Glycine in the cytosol. Hydrolysis of Glycyl-L-asparagine, encoded by 435591_18_peg_2620 or 435591_18_peg_2125 or 435591_18_peg_1795 or 435591_18_peg_988 or 435591_18_peg_1795 or 435591_18_peg_3195 or 435591_18_peg_2398.
- Glycyl-L-aspartate + H2O <-> L-aspartate + Glycine in the cytosol. Hydrolysis of Glycyl-L-aspartate, encoded by 435591_18_peg_2620 or 435591_18_peg_2125 or 435591_18_peg_1795 or 435591_18_peg_988 or 435591_18_peg_1795 or 435591_18_peg_3195 or 435591_18_peg_2398.
- Glycyl-L-glutamine + H2O <-> L-glutamine + Glycine in the cytosol. Hydrolysis of Glycyl-L-glutamine, encoded by 435591_18_peg_2620 or 435591_18_peg_2125 or 435591_18_peg_1795 or 435591_18_peg_988 or 435591_18_peg_1795 or 435591_18_peg_3195 or 435591_18_peg_2398.
- Glycyl-L-glutamate + H2O <-> L-glutamate + Glycine in the cytosol. Hydrolysis of Glycyl-L-glutamate, encoded by 435591_18_peg_2620 or 435591_18_peg_2125 or 435591_18_peg_1795 or 435591_18_peg_988 or 435591_18_peg_1795 or 435591_18_peg_3195 or 435591_18_peg_2398.
- Glycyl-L-tyrosine + H2O <-> Glycine + L-tyrosine in the cytosol. Hydrolysis of Glycyl-L-tyrosine, encoded by 435591_18_peg_2620 or 435591_18_peg_2125 or 435591_18_peg_1795 or 435591_18_peg_988 or 435591_18_peg_1795 or 435591_18_peg_3195 or 435591_18_peg_2398.
- Gly-Cys + H2O -> L-cysteine + Glycine in the cytosol. Gly-Cys aminopeptidase, encoded by 435591_18_peg_2620 or 435591_18_peg_2125 or 435591_18_peg_1795 or 435591_18_peg_988 or 435591_18_peg_1795 or 435591_18_peg_3195 or 435591_18_peg_2398.